Cardiolipin Biosynthesis CL(16:0/20:4(5Z,8Z,11Z,14Z)/18:1(11Z)/20:4(5Z,8Z,11Z,14Z)) (SMP0077514, PW078530)

Organism: Bos taurus
Category: Metabolite Pathway / Metabolic
Propagated by homology from SMP0027317

Description:
Cardiolipin (CL) is an important component of the inner mitochondrial membrane where it constitutes about 20% of the total lipid composition. It is essential for the optimal function of numerous enzymes that are involved in mitochondrial energy metabolism. (Wikipedia) Cardiolipin biosynthesis occurs mainly in the mitochondria, but there also exists an alternative synthesis route for CDP-diacylglycerol that takes place in the endoplasmic reticulum. This second route may supplement this pathway. All membrane-localized enzymes are coloured dark green in the image. First, dihydroxyacetone phosphate (or glycerone phosphate) from glycolysis is used by the cytosolic enzyme glycerol-3-phosphate dehydrogenase [NAD(+)] to synthesize sn-glycerol 3-phosphate. Second, the mitochondrial outer membrane enzyme glycerol-3-phosphate acyltransferase esterifies an acyl-group to the sn-1 position of sn-glycerol 3-phosphate to form 1-acyl-sn-glycerol 3-phosphate (lysophosphatidic acid or LPA). Third, the enzyme 1-acyl-sn-glycerol-3-phosphate acyltransferase converts LPA into phosphatidic acid (PA or 1,2-diacyl-sn-glycerol 3-phosphate) by esterifying an acyl-group to the sn-2 position of the glycerol backbone. PA is then transferred to the inner mitochondrial membrane to continue cardiolipin synthesis. Fourth, magnesium-dependent phosphatidate cytidylyltransferase catalyzes the conversion of PA into CDP-diacylglycerol. Fifth, CDP-diacylglycerol--glycerol-3-phosphate 3-phosphatidyltransferase synthesizes phosphatidylglycerophosphate (PGP). Sixth, phosphatidylglycerophosphatase and protein-tyrosine phosphatase dephosphorylates PGP to form phosphatidylglycerol (PG). Last, cardiolipin synthase catalyzes the synthesis of cardiolipin by transferring a phosphatidyl group from a second CDP-diacylglycerol to PG. It requires a divalent metal cation cofactor.

Steps:
1. NADH + Dihydroxyacetone phosphate + Hydrogen Ion => NAD + Glycerol 3-phosphate; catalysed by Glycerol-3-phosphate dehydrogenase [NAD(+)], cytoplasmic (GPD1)
2. Palmityl-CoA + Glycerol 3-phosphate => Coenzyme A + LPA(16:0/0:0); catalysed by Dihydroxyacetone phosphate acyltransferase (GNPAT)
3. Arachidonyl-CoA + LPA(16:0/0:0) => Coenzyme A + PA(16:0/20:4(5Z,8Z,11Z,14Z)); catalysed by 1-acyl-sn-glycerol-3-phosphate acyltransferase delta (AGPAT4)
4. Transport: PA(16:0/20:4(5Z,8Z,11Z,14Z)) [Mitochondrial Outer Membrane] => PA(16:0/20:4(5Z,8Z,11Z,14Z)) [Mitochondrial Inner Membrane]
5. Cytidine triphosphate + PA(16:0/20:4(5Z,8Z,11Z,14Z)) => CDP-DG(16:0/20:4(5Z,8Z,11Z,14Z)) + Pyrophosphate; catalysed by Phosphatidate cytidylyltransferase 2 (CDS2); EC 2.7.7.41
6. CDP-DG(16:0/20:4(5Z,8Z,11Z,14Z)) + Glycerol 3-phosphate => Cytidine monophosphate + PGP(16:0/20:4(5Z,8Z,11Z,14Z)); catalysed by CDP-diacylglycerol--glycerol-3-phosphate 3-phosphatidyltransferase, mitochondrial (PGS1); EC 2.7.8.5
7. Water + PGP(16:0/20:4(5Z,8Z,11Z,14Z)) => PG(16:0/20:4(5Z,8Z,11Z,14Z)) + Phosphate; catalysed by Protein tyrosine phosphatase, mitochondrial 1 (PTPMT1)
8. PG(16:0/20:4(5Z,8Z,11Z,14Z)) + CDP-DG(18:1(11Z)/20:4(5Z,8Z,11Z,14Z)) => Cytidine monophosphate + CL(16:0/20:4(5Z,8Z,11Z,14Z)/18:1(11Z)/20:4(5Z,8Z,11Z,14Z)); catalysed by CRLS1 protein (CRLS1)

Linked pathways:
Glycolysis via Dihydroxyacetone phosphate

Proteins:
Glycerol-3-phosphate dehydrogenase [NAD(+)], cytoplasmic (GPD1, Q5EA88); Phosphatidate cytidylyltransferase 2 (CDS2, A0JNC1); Dihydroxyacetone phosphate acyltransferase (GNPAT, A4IF87); CDP-diacylglycerol--glycerol-3-phosphate 3-phosphatidyltransferase, mitochondrial (PGS1, Q2KJ28); CRLS1 protein (CRLS1, A5PJS7); Protein tyrosine phosphatase, mitochondrial 1 (PTPMT1, Q2NKZ7); 1-acyl-sn-glycerol-3-phosphate acyltransferase delta (AGPAT4, Q5E9R2)

Metabolites:
Arachidonyl-CoA; CDP-DG(16:0/20:4(5Z,8Z,11Z,14Z)); CDP-DG(18:1(11Z)/20:4(5Z,8Z,11Z,14Z)); CL(16:0/20:4(5Z,8Z,11Z,14Z)/18:1(11Z)/20:4(5Z,8Z,11Z,14Z)); Coenzyme A; Cytidine monophosphate; Cytidine triphosphate; Dihydroxyacetone phosphate; Glycerol 3-phosphate; Hydrogen Ion; LPA(16:0/0:0); NAD; NADH; PA(16:0/20:4(5Z,8Z,11Z,14Z)); PG(16:0/20:4(5Z,8Z,11Z,14Z)); PGP(16:0/20:4(5Z,8Z,11Z,14Z)); Palmityl-CoA; Phosphate; Pyrophosphate; Water

References:
PMID 22409430, PMID 16305752, PMID 19393038